iMA945 (opencobra/m_model_collection): Glyoxylate Metabolism
Organism: an organism or community that the file does not name
4 reactions.
The model file names no subsystems; reactions are grouped by the subsystem or pathway that their identifiers have in BiGG, VMH, KEGG or MetaCyc, so a group may be only a fragment of its pathway.

1. glyoxalate carboligase, EC 4.1.1.47
   h + 2 glx => co2 + 2h3oppan  (cytoplasm)

2. glycerate kinase, EC 2.7.1.31
   atp + glyc-R => h + adp + 3pg  (cytoplasm)

3. Glycolate dehydrogenase (NAD), EC 1.1.1.26, 1.1.1.29, 1.1.1.79
   h + nadh + glx => glyclt + nad  (cytoplasm)

4. Glycolate dehydrogenase (NADP), EC 1.1.1.79
   nadph + h + glx => glyclt + nadp  (cytoplasm)